Biosynthesis of unsaturated fatty acids in Corynebacterium durum F0235
Subsystem of 1035195.3 (emmamglass/ProbioticsAndWomensHealth), a genome-scale metabolic model of Corynebacterium durum F0235. It holds 11 reactions and 6 genes.
The model file names no subsystems; reactions are grouped by the subsystem or pathway that their identifiers have in BiGG, VMH, KEGG or MetaCyc, so a group may be only a fragment of its pathway.
Gene identifiers with a prefix, such as phl:KKY_1014, appear to be sequence matches in KEGG and can belong to other species.

- 3-Oxostearoyl-CoA + NADPH + H+ ⇌ 3-Hydroxystearoyl-CoA + NADP in the cytosol. rxn07573 (EC 1.1.1.-), encoded by phl:KKY_1014 or gma:AciX8_1868 or tes:BW730_10000 or dwd:DSCW_59070.
- (5Z,8Z,11Z,14Z,17Z)-Icosapentaenoyl-CoA + H2O → Eicosapentaenoic acid + CoA + H+ in the cytosol. rxn11714 (EC 3.1.2.2), encoded by caz:CARG_07015 or sper:EW093_07135.
- 8,11,14-Icosatrienoyl-CoA + H2O → 8,11,14-Icosatrienoate + CoA + H+ in the cytosol. rxn11717 (EC 3.1.2.2), encoded by caz:CARG_07015 or sper:EW093_07135.
- Icosanoyl-CoA + H2O → Arachidic acid + CoA + H+ in the cytosol. Arachidoyl-Coa Hydrolase (EC 3.1.2.2), encoded by caz:CARG_07015 or sper:EW093_07135.
- Oleoyl-CoA + H2O → Oleate + CoA + H+ in the cytosol. Oleoyl-CoA hydrolase (EC 3.1.2.-, 3.1.2.2), encoded by caz:CARG_07015 or sper:EW093_07135.
- alpha-Linolenoyl-CoA + H2O → Linolenate + CoA + H+ in the cytosol. rxn11713 (EC 3.1.2.2), encoded by caz:CARG_07015 or sper:EW093_07135.
- strcoa + H2O → ocdca + CoA + H+ in the cytosol. Stearoyl-CoA hydrolase (EC 3.1.2.2), encoded by caz:CARG_07015 or sper:EW093_07135.
- (4Z,7Z,10Z,13Z,16Z,19Z)-Docosahexaenoyl-CoA + H2O → Docosahexaenoic acid + CoA + H+ in the cytosol. rxn11715 (EC 3.1.2.2), encoded by caz:CARG_07015 or sper:EW093_07135.
- Linoleoyl-CoA + H2O → Linoleate + CoA + H+ in the cytosol. LINOLEOYL-RXN (EC 3.1.2.-, 3.1.2.2), encoded by caz:CARG_07015 or sper:EW093_07135.
- gamma-Linolenoyl-CoA + H2O → Gamolenic acid + CoA + H+ in the cytosol. rxn11716 (EC 3.1.2.2), encoded by caz:CARG_07015 or sper:EW093_07135.
- Arachidonyl-CoA + H2O → Arachidonate + CoA + H+ in the cytosol. R08183 (EC 3.1.2.2), encoded by caz:CARG_07015 or sper:EW093_07135.